A KEGG organism pathway
Organism: Sphingobacterium sp. 21 (Prokaryotes > Bacteria > Bacteroidota > Sphingobacterium)
Projected from a reference pathway through KEGG orthologs, so not all of it need apply to this organism.

Reaction sequence 1 (genes listed for only part of it)
(1) D-Fructose 6-phosphate => D-Glucosamine 6-phosphate. L-Glutamine + D-Fructose 6-phosphate <=> L-Glutamate + D-Glucosamine 6-phosphate (R00768, EC 2.6.1.16). Catalysed by glutamine---fructose-6-phosphate transaminase (isomerizing): Sph21_2063.
(2) D-Glucosamine 6-phosphate <=> alpha-D-Glucosamine 1-phosphate. Reaction R02060. No gene is listed for this step.
(3) alpha-D-Glucosamine 1-phosphate => N-Acetyl-alpha-D-glucosamine 1-phosphate. Reaction R05332. No gene is listed for this step.
(4) N-Acetyl-alpha-D-glucosamine 1-phosphate => UDP-N-acetyl-alpha-D-glucosamine. Reaction R00416. No gene is listed for this step.
(5) UDP-N-acetyl-alpha-D-glucosamine => UDP-N-acetyl-3-(1-carboxyvinyl)-D-glucosamine. Phosphoenolpyruvate + UDP-N-acetyl-alpha-D-glucosamine <=> UDP-N-acetyl-3-(1-carboxyvinyl)-D-glucosamine + Orthophosphate (R00660, EC 2.5.1.7). Catalysed by UDP-N-acetylglucosamine 1-carboxyvinyltransferase: Sph21_2929.
(6) UDP-N-acetyl-3-(1-carboxyvinyl)-D-glucosamine => UDP-N-acetylmuramate. UDP-N-acetylmuramate + NAD+ <=> UDP-N-acetyl-3-(1-carboxyvinyl)-D-glucosamine + NADH + H+ (R03191, EC 1.3.1.98). Catalysed by UDP-N-acetylmuramate dehydrogenase: Sph21_1700. Alternatively: UDP-N-acetylmuramate + NADP+ <=> UDP-N-acetyl-3-(1-carboxyvinyl)-D-glucosamine + NADPH + H+ (R03192, EC 1.3.1.98). Catalysed by UDP-N-acetylmuramate dehydrogenase: Sph21_1700.

Reaction sequence 2 (genes listed for only part of it)
(1) alpha-D-Glucose => alpha-D-Glucose 6-phosphate. ATP + alpha-D-Glucose <=> ADP + alpha-D-Glucose 6-phosphate (R01786, EC 2.7.1.2). Catalysed by glucokinase: Sph21_5117; glucokinase: Sph21_1910.
(2) alpha-D-Glucose 6-phosphate <=> D-Glucose 1-phosphate. D-Glucose 1-phosphate <=> alpha-D-Glucose 6-phosphate (R00959, EC 5.4.2.2). Catalysed by phosphoglucomutase: Sph21_2018.
(3) D-Glucose 1-phosphate <=> UDP-glucose. Reaction R00289. No gene is listed for this step.

Reaction sequence 3 (genes listed for only part of it)
(1) D-Mannose => D-Mannose 6-phosphate. Reaction R01326. No gene is listed for this step.
(2) D-Mannose 6-phosphate <=> D-Mannose 1-phosphate (R01818, EC 5.4.2.8). Catalysed by phosphomannomutase: Sph21_3998.
(3) D-Mannose 1-phosphate <=> GDP-mannose. GTP + D-Mannose 1-phosphate <=> Diphosphate + GDP-mannose (R00885, EC 2.7.7.13). Catalysed by mannose-1-phosphate guanylyltransferase: Sph21_2002.

Further reactions
* 1,6-Anhydro-N-acetyl-beta-muramate => N-Acetylmuramic acid 6-phosphate. ATP + 1,6-Anhydro-N-acetyl-beta-muramate + H2O <=> ADP + N-Acetylmuramic acid 6-phosphate (R12755, EC 2.7.1.170). Catalysed by anhydro-N-acetylmuramic acid kinase: Sph21_3769.
* UDP-glucose => UDP-glucuronate. UDP-glucose + H2O + 2 NAD+ <=> UDP-glucuronate + 2 NADH + 2 H+ (R00286, EC 1.1.1.22). Catalysed by UDPglucose 6-dehydrogenase: Sph21_1960, Sph21_2004.
* alpha-D-Galactose => alpha-D-Galactose 1-phosphate. ATP + alpha-D-Galactose <=> ADP + alpha-D-Galactose 1-phosphate (R01092, EC 2.7.1.6). Catalysed by galactokinase: Sph21_1349.
* UDP-glucose <=> UDP-alpha-D-galactose (R00291, EC 5.1.3.2). Catalysed by UDP-glucose 4-epimerase: Sph21_1050.
* D-Glucosamine 6-phosphate => D-Fructose 6-phosphate. D-Glucosamine 6-phosphate + H2O <=> D-Fructose 6-phosphate + Ammonia (R00765, EC 3.5.99.6). Catalysed by glucosamine-6-phosphate deaminase: Sph21_0371, Sph21_1509.
* UDP-N-acetyl-alpha-D-glucosamine <=> UDP-N-acetyl-D-mannosamine (R00420, EC 5.1.3.14). Catalysed by UDP-N-acetylglucosamine 2-epimerase (non-hydrolysing): Sph21_1828.
* Chitin => N-Acetyl-D-glucosamine. Chitin + H2O <=> N-Acetyl-D-glucosamine + Chitin (R01206, EC 3.2.1.14). Catalysed by chitinase: Sph21_2699.
* N-Acetyl-D-glucosamine <=> N-Acetyl-D-mannosamine (R01207, EC 5.1.3.8). Catalysed by N-acylglucosamine 2-epimerase: Sph21_0108.
* N-Acetyl-D-glucosamine 6-phosphate => D-Glucosamine 6-phosphate. N-Acetyl-D-glucosamine 6-phosphate + H2O <=> D-Glucosamine 6-phosphate + Acetate (R02059, EC 3.5.1.25). Catalysed by N-acetylglucosamine-6-phosphate deacetylase: Sph21_2846, Sph21_4115.
* D-Glucosaminide => D-Glucosamine. D-Glucosamine + D-Glucosaminide <=> D-Glucosaminide + H2O (R01966, EC 3.2.1.165). Catalysed by exo-1,4-beta-D-glucosaminidase: Sph21_1908.
* Chitin => Chitobiose. Chitin + H2O <=> Chitobiose + Chitin (R02334, EC 3.2.1.14). Catalysed by chitinase: Sph21_2699.
* Chitobiose => N-Acetyl-D-glucosamine. Chitobiose + H2O <=> 2 N-Acetyl-D-glucosamine (R00022, EC 3.2.1.52). Catalysed by beta-N-acetylhexosaminidase: Sph21_0789, Sph21_0790; hexosaminidase: Sph21_0646, Sph21_0655, Sph21_0656, Sph21_1083, Sph21_3771.
* N-Acetylmuramic acid 6-phosphate <=> N-Acetyl-D-glucosamine 6-phosphate. (R)-Lactate + N-Acetyl-D-glucosamine 6-phosphate <=> N-Acetylmuramic acid 6-phosphate + H2O (R08555, EC 4.2.1.126). Catalysed by N-acetylmuramic acid 6-phosphate etherase: Sph21_3259.
* alpha-D-Glucose 6-phosphate <=> beta-D-Fructose 6-phosphate (R02740, EC 5.3.1.9). Catalysed by glucose-6-phosphate isomerase: Sph21_0676.
* alpha-D-Glucose 6-phosphate <=> D-Fructose 6-phosphate (R13199, EC 5.3.1.9). Catalysed by glucose-6-phosphate isomerase: Sph21_0676.
* D-Glucose 1-phosphate <=> ADP-glucose. ATP + D-Glucose 1-phosphate <=> Diphosphate + ADP-glucose (R00948, EC 2.7.7.27). Catalysed by glucose-1-phosphate adenylyltransferase: Sph21_5137.
* D-Glucose 1-phosphate => dTDP-glucose. dTTP + D-Glucose 1-phosphate <=> Diphosphate + dTDP-glucose (R02328, EC 2.7.7.24). Catalysed by glucose-1-phosphate thymidylyltransferase: Sph21_1754.
* 1,4-beta-D-Xylan => D-Xylose. D-Xylose + 1,4-beta-D-Xylan <=> 1,4-beta-D-Xylan + H2O (R01433, EC 3.2.1.37). Catalysed by xylan 1,4-beta-xylosidase: Sph21_2647, Sph21_2653.
* Arabinan => L-Arabinose. Arabinan + H2O <=> Arabinan + L-Arabinose (R01762, EC 3.2.1.55). Catalysed by alpha-L-arabinofuranosidase: Sph21_1025, Sph21_1026; arabinoxylan arabinofuranohydrolase: Sph21_4162.
* D-Fructose => D-Fructose 6-phosphate. ATP + D-Fructose <=> ADP + D-Fructose 6-phosphate (R00760, EC 2.7.1.4). Catalysed by fructokinase: Sph21_4785.

Name of this pathway: Amino sugar and nucleotide sugar metabolism - Sphingobacterium sp. 21
KEGG pathway shg00520
Class: Metabolism > Glycan biosynthesis and metabolism
